1717.498 (emmamglass/PATHGENN): Phenylalanine metabolism
Organism: Corynebacterium diphtheriae
9 reactions and 14 genes.
The model file names no subsystems; reactions are grouped by the subsystem or pathway that their identifiers have in BiGG, VMH, KEGG or MetaCyc, so a group may be only a fragment of its pathway.
Identifiers like cdr:CDHC03_0150 are KEGG genes, often of other species, which seem to stand in for this genome's matching genes.

- Phenylpyruvate + L-Glutamate <-> L-Phenylalanine + 2-Oxoglutarate in the cytosol. Phenylalanine Transaminase (EC 2.6.1.1, 2.6.1.5, 2.6.1.57), encoded by cdr:CDHC03_0150 or cdi:DIP1681 or cds:CDC7B_1563.
- (3S)-3-Hydroxyadipyl-CoA <-> 5-Carboxy-2-pentenoyl-CoA + H2O in the cytosol. 2,3-Dehydroadipyl-Coa Hydratase (EC 4.2.1.17), encoded by cdp:CD241_0797 or cdz:CD31A_0823 or dex:HWD60_13890.
- 2-Phenylacetamide + H2O + H+ <-> NH3 + PACT in the cytosol. 2-phenylacetamide amidohydrolase (EC 3.5.1.4), encoded by cmd:B841_12100 or lagg:B0E33_10030.
- PACT + ATP + CoA -> AMP + Phenylacetyl-CoA + PPi + 2 H+ in the cytosol. Phenylacetate-Coa Ligase (EC 6.2.1.30), encoded by dwd:DSCW_47150 or dalk:DSCA_28400 or dba:Dbac_1405.
- NADPH + O2 + H+ + Phenylacetyl-CoA -> 2-(1,2-Epoxy-1,2-dihydrophenyl)acetyl-CoA + H2O + NADP in the cytosol. Phenylacetyl-Coa:Oxygen Oxidoreductase (1,2-Epoxidizing) (EC 1.14.13.149), encoded by pset:THL1_3198.
- Hippurate + H2O <-> Glycine + Benzoate in the cytosol. N-Benzoylglycine amidohydrolase (EC 3.5.1.32), encoded by sply:Q5A_016940.
- Caffeoyl-CoA + S-Adenosyl-L-methionine <-> Feruloyl-CoA + S-Adenosyl-homocysteine + H+ in the cytosol. Caffeoyl-CoA O-methyltransferase (EC 2.1.1.104), encoded by mhd:Marky_1547.
- Acetyl-CoA + Succinyl-CoA <-> 3-Oxoadipyl-CoA + CoA in the cytosol. Succinyl-CoA:acetyl-CoA C-acyltransferase (EC 2.3.1.-, 2.3.1.16, 2.3.1.174), no gene assigned.
- (3S)-3-Hydroxyadipyl-CoA + NAD <-> NADH + H+ + 3-Oxoadipyl-CoA in the cytosol. (S)-3-hydroxyacyl-CoA:NAD+ oxidoreductase (EC 1.1.1.157, 1.1.1.35), no gene assigned.